Biosynthesis of secondary metabolites - Phaseolus vulgaris (common bean) (part 6 of 6)
KEGG pathway pvu01110
Organism: Phaseolus vulgaris (common bean) (Eukaryotes > Plants > Eudicots > Pea family)
The steps and any description are KEGG's general ones. This genome's genes are matched to them by orthology.

[Further reactions]
* Aminofructose 6-phosphate <=> Iminoerythrose 4-phosphate. Aminofructose 6-phosphate + D-Ribose 5-phosphate <=> Iminoerythrose 4-phosphate + Sedoheptulose 7-phosphate (R06590, EC 2.2.1.1). Catalysed by transketolase: 137806330, 137828047.
* Cadaverine <=> 5-Aminopentanal. Cadaverine + H2O + Oxygen <=> 5-Aminopentanal + Ammonia + Hydrogen peroxide (R06740, EC 1.4.3.21). Catalysed by primary-amine oxidase: 137806578, 137806948, 137807908, 137811347, 137820613, 137827701, 137828884, 137828995, AO1, 137834767, 137834768.
* AMP <=> ADP. ADP + H2O <=> AMP + Orthophosphate (R00122, EC 3.6.1.5). Catalysed by apyrase: 137810751, 137831034; apyrase: 137813724, 137813750, 137813751.
* AMP <=> ADP. ATP + AMP <=> 2 ADP (R00127, EC 2.7.4.3). Catalysed by adenylate kinase: ADK1 (137807952), 137813711, ADK (137814415), 137820717, 137829574, AMK2 (137831356); adenylate kinase: AAK6 (137837506).
* AMP <=> IMP. AMP + H2O <=> IMP + Ammonia (R00181, EC 3.5.4.6). Catalysed by AMP deaminase: 137806624, FAC1 (137812645).
* IMP <=> 1-(5'-Phosphoribosyl)-5-formamido-4-imidazolecarboxamide. IMP + H2O <=> 1-(5'-Phosphoribosyl)-5-formamido-4-imidazolecarboxamide (R01127, EC 3.5.4.10). Catalysed by phosphoribosylaminoimidazolecarboxamide formyltransferase / IMP cyclohydrolase: 137834726.
* IMP <=> Xanthosine 5'-phosphate. IMP + NAD+ + H2O <=> Xanthosine 5'-phosphate + NADH + H+ (R01130, EC 1.1.1.205). Catalysed by IMP dehydrogenase: 137834976.
* Xanthosine 5'-phosphate <=> Xanthine. Xanthosine 5'-phosphate + Diphosphate <=> Xanthine + 5-Phospho-alpha-D-ribose 1-diphosphate (R02142, EC 2.4.2.8). Catalysed by hypoxanthine phosphoribosyltransferase: HGPT (137828698).
* Xanthosine 5'-phosphate <=> Xanthosine. Xanthosine 5'-phosphate + H2O <=> Xanthosine + Orthophosphate (R02719, EC 3.1.3.5). Catalysed by 5'/3'-nucleotidase: 137810385, 137818458, 137822482, 137835830.
* L-Asparagine <=> L-Aspartate. L-Asparagine + H2O <=> L-Aspartate + Ammonia (R00485, EC 3.5.1.1). Catalysed by L-asparaginase / beta-aspartyl-peptidase: ASPGA1 (137807690), 137816529, 137821333.
* Sulfate <=> Adenylyl sulfate. ATP + Sulfate <=> Diphosphate + Adenylyl sulfate (R00529, EC 2.7.7.4). Catalysed by 3'-phosphoadenosine 5'-phosphosulfate synthase: APS1 (137830755), APS2 (137837053).
* L-Asparagine <=> L-Aspartate. ATP + L-Aspartate + L-Glutamine + H2O <=> AMP + Diphosphate + L-Asparagine + L-Glutamate (R00578, EC 6.3.5.4). Catalysed by asparagine synthase (glutamine-hydrolysing): ASN3 (137815162), 137823716, 137831482.
* N-Acetylornithine <=> L-Ornithine. N-Acetylornithine + H2O <=> Acetate + L-Ornithine (R00669, EC 3.5.1.14, 3.5.1.16). Catalysed by acetylornithine deacetylase: 137810000; aminoacylase: 137806053, 137823672.
* (S)-Lactate <=> Pyruvate. (S)-Lactate + NAD+ <=> Pyruvate + NADH + H+ (R00703, EC 1.1.1.27). Catalysed by L-lactate dehydrogenase: 137808061, 137809603.
* Ethanol <=> Acetaldehyde. Ethanol + NADP+ <=> Acetaldehyde + NADPH + H+ (R00746, EC 1.1.1.2). Catalysed by alcohol dehydrogenase (NADP+): 137818674, 137818675, 137818676, 137818677, 137818678, 137818679, 137818849, 137819462, 137819624, 137824507.
* Ethanol <=> Acetaldehyde. Ethanol + NAD+ <=> Acetaldehyde + NADH + H+ (R00754, EC 1.1.1.1). Catalysed by alcohol dehydrogenase: 137824137, 137837814; S-(hydroxymethyl)glutathione dehydrogenase / alcohol dehydrogenase: HOT5 (137814347), 137816908, 137823313, 137823314, 137826164, 137826210, 137828135; alcohol dehydrogenase class-P: 137824137, 137837814, 137813450, 137813475, 137820258, 137821890.
* 5-Phosphoribosylamine <=> 5-Phospho-alpha-D-ribose 1-diphosphate. 5-Phosphoribosylamine + Diphosphate + L-Glutamate <=> L-Glutamine + 5-Phospho-alpha-D-ribose 1-diphosphate + H2O (R01072, EC 2.4.2.14). Catalysed by amidophosphoribosyltransferase: 137815885, ASE2 (137820047), 137830970.
* L-Leucine <=> 4-Methyl-2-oxopentanoate. L-Leucine + 2-Oxoglutarate <=> 4-Methyl-2-oxopentanoate + L-Glutamate (R01090, EC 2.6.1.42). Catalysed by branched-chain amino acid aminotransferase: 137809752, ATBCAT-5, 137811933, 137821767.
* Butanoyl-CoA <=> Crotonoyl-CoA. Butanoyl-CoA + FAD <=> FADH2 + Crotonoyl-CoA (R01175, EC 1.3.3.6, 1.3.8.7). Catalysed by acyl-CoA oxidase: 137808101, 137809511, 137810482, 137812304, 137818746, ACX4; acyl-CoA dehydrogenase: IBR3 (137823088).
* L-Asparagine <=> 3-Cyano-L-alanine. L-Asparagine <=> 3-Cyano-L-alanine + H2O (R01267, EC 3.5.5.4, 4.2.1.65). Catalysed by beta-cyano-L-alanine hydratase/nitrilase: 137818381.
* alpha-D-Glucose <=> beta-D-Glucose (R01602, EC 5.1.3.3). Catalysed by aldose 1-epimerase: 137807780, 137824393, 137836882, 137837938.
* beta-D-Glucose <=> beta-D-Glucose 6-phosphate. ATP + beta-D-Glucose <=> ADP + beta-D-Glucose 6-phosphate (R01600, EC 2.7.1.1). Catalysed by hexokinase: HKL3, 137810259, 137812829, HXK3, 137818187, 137822461, 137838180.
* alpha-D-Glucose <=> alpha-D-Glucose 6-phosphate. ATP + alpha-D-Glucose <=> ADP + alpha-D-Glucose 6-phosphate (R01786, EC 2.7.1.1). Catalysed by hexokinase: HKL3, 137810259, 137812829, HXK3, 137818187, 137822461, 137838180.
* (S)-3-Hydroxybutanoyl-CoA <=> Acetoacetyl-CoA. (S)-3-Hydroxybutanoyl-CoA + NAD+ <=> Acetoacetyl-CoA + NADH + H+ (R01975, EC 1.1.1.35). Catalysed by enoyl-CoA hydratase/3-hydroxyacyl-CoA dehydrogenase: 137806776, 137806778, AIM1.
* 2-Hexaprenyl-3-methyl-5-hydroxy-6-methoxy-1,4-benzoquinone <=> Ubiquinone-6. 2-Hexaprenyl-3-methyl-5-hydroxy-6-methoxy-1,4-benzoquinone + S-Adenosyl-L-methionine <=> Ubiquinone-6 + S-Adenosyl-L-homocysteine (R02175, EC 2.1.1.64). Catalysed by polyprenyldihydroxybenzoate methyltransferase / 3-demethylubiquinol 3-O-methyltransferase: COQ3.
* N-Acetylornithine <=> N-Acetyl-L-glutamate 5-semialdehyde. N-Acetylornithine + 2-Oxoglutarate <=> N-Acetyl-L-glutamate 5-semialdehyde + L-Glutamate (R02283, EC 2.6.1.11). Catalysed by acetylornithine aminotransferase: WIN1 (137830916).
* Cinnamaldehyde <=> Cinnamoyl-CoA. Cinnamaldehyde + CoA + NADP+ <=> Cinnamoyl-CoA + NADPH + H+ (R02506, EC 1.2.1.44). Catalysed by cinnamoyl-CoA reductase: 137818289, 137832288, 137832291, 137832308, 137834859, 137834860, 137834861, 137834862, 137834863, 137834864, 137834865, 137836078.
* (+)-Neomenthol <=> (-)-Menthone. (+)-Neomenthol + NADP+ <=> (-)-Menthone + NADPH + H+ (R02548, EC 1.1.1.208). Catalysed by (+)-neomenthol dehydrogenase: 137818431, 137818432, 137818433, 137818434, 137818435, 137818436, 137823473, 137825425, 137825793, 137826955.
* Prunasin <=> Mandelonitrile. Prunasin + H2O <=> Mandelonitrile + D-Glucose (R02558, EC 3.2.1.21). Catalysed by beta-glucosidase: BGLU40, 137810301, 137810308, 137810908, 137813563, 137819661, 137819669, 137819673, 137824713, BGLU41, 137825498, 137825502, 137827137, 137827147, 137828147, 137828639, 137829811, 137830125, BGLU42, 137835768, 137835770, 137835771, 137835776, 137835777, 137835778, 137835779, 137836483; beta-glucosidase: 137813927, 137813928, 137825516, 137830548, 137831452, 137832029, 137836401; beta-glucosidase: 137806680, 137806682, 137827499, 137832246, 137832248, 137835284, 137835286, 137837955.
* Long-chain acyl-CoA <=> Long-chain fatty acid. Long-chain acyl-CoA + H2O <=> Long-chain fatty acid + CoA (R09450, EC 3.1.2.2). Catalysed by acyl-coenzyme A thioesterase 1/2/4: 137818770, 137825616.
* Long-chain acyl-CoA <=> Wax ester (R09474, EC 2.3.1.20). Catalysed by diacylglycerol/phytol O-acyltransferase: 137813638, 137813639, PES1.
* Long-chain acyl-CoA <=> Long-chain alcohol. Long-chain acyl-CoA + 2 NADPH + 2 H+ <=> Long-chain alcohol + 2 NADP+ + CoA (R10104, EC 1.2.1.84). Catalysed by alcohol-forming fatty acyl-CoA reductase: 137824765, 137828401, 137830210, MS2 (137830672), 137831281, 137832175, 137835643, 137835644.
* Long-chain alcohol <=> Wax ester. Long-chain acyl-CoA + Long-chain alcohol <=> CoA + Wax ester (R13459, EC 2.3.1.75). Catalysed by long-chain-alcohol O-fatty-acyltransferase: 137824210, 137831282, 137833065, 137833066.
* Tropine <=> Tropinone. Tropine + NADP+ <=> Tropinone + NADPH + H+ (R02832, EC 1.1.1.206). Catalysed by tropinone reductase I: 137807286, 137807357, 137814998, 137815001, 137815007, 137815008, 137823881, 137823882, 137823883, 137823884, 137823887, 137823888, 137823889, 137823890, 137825479, 137826104, 137826937.
* Prunasin <=> Amygdalin. Prunasin + D-Glucose <=> Amygdalin + H2O (R02985, EC 3.2.1.21). Catalysed by beta-glucosidase: BGLU40, 137810301, 137810308, 137810908, 137813563, 137819661, 137819669, 137819673, 137824713, BGLU41, 137825498, 137825502, 137827137, 137827147, 137828147, 137828639, 137829811, 137830125, BGLU42, 137835768, 137835770, 137835771, 137835776, 137835777, 137835778, 137835779, 137836483; beta-glucosidase: 137813927, 137813928, 137825516, 137830548, 137831452, 137832029, 137836401; beta-glucosidase: 137806680, 137806682, 137827499, 137832246, 137832248, 137835284, 137835286, 137837955.
* (S)-3-Hydroxybutanoyl-CoA <=> Crotonoyl-CoA. (S)-3-Hydroxybutanoyl-CoA <=> Crotonoyl-CoA + H2O (R03026, EC 4.2.1.17). Catalysed by enoyl-CoA hydratase: ECHIA (137807019); enoyl-CoA hydratase/3-hydroxyacyl-CoA dehydrogenase: 137806776, 137806778, AIM1.
* (S)-2-Methylbutanoyl-CoA <=> 2-Methylbut-2-enoyl-CoA. (S)-2-Methylbutanoyl-CoA + Acceptor <=> 2-Methylbut-2-enoyl-CoA + Reduced acceptor (R03172, EC 1.3.8.7). Catalysed by acyl-CoA dehydrogenase: IBR3.
* Links (S)-2-Methylbutanoyl-CoA and CoA. (S)-2-Methylbutanoyl-CoA + Enzyme N6-(dihydrolipoyl)lysine <=> CoA + [Dihydrolipoyllysine-residue (2-methylpropanoyl)transferase] S-(2-methylbutanoyl)dihydrolipoyllysine (R03174, EC 2.3.1.168). Catalysed by 2-oxoisovalerate dehydrogenase E2 component (dihydrolipoyl transacylase): BCE2 (137806950).
* Lathosterol <=> 5alpha-Cholest-8-en-3beta-ol (R03353, EC 5.3.3.5). Catalysed by cholestenol Delta-isomerase: HYD1.
* (3Z)-Phytochromobilin <=> Biliverdin. (3Z)-Phytochromobilin + 2 Oxidized ferredoxin <=> Biliverdin + 2 Reduced ferredoxin (R03678, EC 1.3.7.4). Catalysed by phytochromobilin:ferredoxin oxidoreductase: HY2 (137826299).
* 5-Phosphoribosylamine <=> 5'-Phosphoribosylglycinamide. ATP + 5-Phosphoribosylamine + Glycine <=> ADP + Orthophosphate + 5'-Phosphoribosylglycinamide (R04144, EC 6.3.4.13). Catalysed by phosphoribosylamine---glycine ligase: PUR2 (137829851).
* 5'-Phosphoribosylglycinamide <=> 5'-Phosphoribosyl-N-formylglycinamide. 10-Formyltetrahydrofolate + 5'-Phosphoribosylglycinamide <=> Tetrahydrofolate + 5'-Phosphoribosyl-N-formylglycinamide (R04325, EC 2.1.2.2). Catalysed by phosphoribosylglycinamide formyltransferase: 137813867.
* 5'-Phosphoribosyl-N-formylglycinamide <=> 2-(Formamido)-N1-(5'-phosphoribosyl)acetamidine. ATP + 5'-Phosphoribosyl-N-formylglycinamide + L-Glutamine + H2O <=> ADP + Orthophosphate + 2-(Formamido)-N1-(5'-phosphoribosyl)acetamidine + L-Glutamate (R04463, EC 6.3.5.3). Catalysed by phosphoribosylformylglycinamidine synthase: 137814990, 137820545.
* 2-(Formamido)-N1-(5'-phosphoribosyl)acetamidine <=> Aminoimidazole ribotide. ATP + 2-(Formamido)-N1-(5'-phosphoribosyl)acetamidine <=> ADP + Orthophosphate + Aminoimidazole ribotide (R04208, EC 6.3.3.1). Catalysed by phosphoribosylformylglycinamidine cyclo-ligase: PUR5 (137812492).
* 1-(5-Phospho-D-ribosyl)-5-amino-4-imidazolecarboxylate <=> Aminoimidazole ribotide. 1-(5-Phospho-D-ribosyl)-5-amino-4-imidazolecarboxylate <=> Aminoimidazole ribotide + CO2 (R04209, EC 4.1.1.21). Catalysed by phosphoribosylaminoimidazole carboxylase: 137829932.
* 1-(5-Phospho-D-ribosyl)-5-amino-4-imidazolecarboxylate <=> 1-(5'-Phosphoribosyl)-5-amino-4-(N-succinocarboxamide)-imidazole. ATP + 1-(5-Phospho-D-ribosyl)-5-amino-4-imidazolecarboxylate + L-Aspartate <=> ADP + Orthophosphate + 1-(5'-Phosphoribosyl)-5-amino-4-(N-succinocarboxamide)-imidazole (R04591, EC 6.3.2.6). Catalysed by phosphoribosylaminoimidazole-succinocarboxamide synthase: PUR7 (137825789).
* 1-(5'-Phosphoribosyl)-5-amino-4-(N-succinocarboxamide)-imidazole <=> 1-(5'-Phosphoribosyl)-5-amino-4-imidazolecarboxamide. 1-(5'-Phosphoribosyl)-5-amino-4-(N-succinocarboxamide)-imidazole <=> Fumarate + 1-(5'-Phosphoribosyl)-5-amino-4-imidazolecarboxamide (R04559, EC 4.3.2.2). Catalysed by adenylosuccinate lyase: 137823639.
* 1-(5'-Phosphoribosyl)-5-amino-4-imidazolecarboxamide <=> 1-(5'-Phosphoribosyl)-5-formamido-4-imidazolecarboxamide. 10-Formyltetrahydrofolate + 1-(5'-Phosphoribosyl)-5-amino-4-imidazolecarboxamide <=> Tetrahydrofolate + 1-(5'-Phosphoribosyl)-5-formamido-4-imidazolecarboxamide (R04560, EC 2.1.2.3). Catalysed by phosphoribosylaminoimidazolecarboxamide formyltransferase / IMP cyclohydrolase: 137834726.
* (2S,3S)-3-Hydroxy-2-methylbutanoyl-CoA <=> 2-Methylbut-2-enoyl-CoA. (2S,3S)-3-Hydroxy-2-methylbutanoyl-CoA <=> 2-Methylbut-2-enoyl-CoA + H2O (R04204, EC 4.2.1.17). Catalysed by enoyl-CoA hydratase: ECHIA.
* (-)-Jasmonic acid <=> Methyl jasmonate. S-Adenosyl-L-methionine + (-)-Jasmonic acid <=> S-Adenosyl-L-homocysteine + Methyl jasmonate (R05759, EC 2.1.1.141). Catalysed by jasmonate O-methyltransferase: JMT (137816397).
* Divinyl chlorophyllide a <=> Chlorophyllide. Divinyl chlorophyllide a + NADPH + H+ <=> Chlorophyllide + NADP+ (R06272, EC 1.3.1.75). Catalysed by divinyl chlorophyllide a 8-vinyl-reductase: PCB2 (137832348).
* Chlorophyllide <=> Protochlorophyllide. Chlorophyllide + NADP+ <=> Protochlorophyllide + NADPH + H+ (R03845, EC 1.3.1.33). Catalysed by protochlorophyllide reductase: 137819485, 137835295.
* Protochlorophyllide <=> Divinylprotochlorophyllide. Divinylprotochlorophyllide + NADPH + H+ <=> Protochlorophyllide + NADP+ (R06896, EC 1.3.1.75). Catalysed by divinyl chlorophyllide a 8-vinyl-reductase: PCB2.
* Chlorophyllide <=> Chlorophyll a. Chlorophyll a + H2O <=> Chlorophyllide + Phytol (R05618, EC 3.1.1.14). Catalysed by chlorophyllase: CLH2 (137827577), 137836539.
* Chlorophyll a <=> Pheophytin a. Chlorophyll a + 2 H+ <=> Pheophytin a + Magnesium cation (R08584, EC 4.99.1.10). Catalysed by magnesium dechelatase: 137811375, 137821897.
* Chlorophyllide <=> Chlorophyll a. Chlorophyllide + Phytyl diphosphate <=> Chlorophyll a + Diphosphate (R06284, EC 2.5.1.62). Catalysed by chlorophyll/bacteriochlorophyll a synthase: G4 (137824125).
* Chlorophyllide <=> 7(1)-Hydroxychlorophyllide a. Chlorophyllide + Oxygen + NADPH + H+ <=> 7(1)-Hydroxychlorophyllide a + H2O + NADP+ (R08203, EC 1.14.13.122). Catalysed by chlorophyllide a oxygenase: 137817638, 137823999, CH1 (137827276).
* 7(1)-Hydroxychlorophyllide a <=> Chlorophyllide b. 7(1)-Hydroxychlorophyllide a + Oxygen + NADPH + H+ <=> Chlorophyllide b + 2 H2O + NADP+ (R08204, EC 1.14.13.122). Catalysed by chlorophyllide a oxygenase: 137817638, 137823999, CH1.
* Chlorophyllide b <=> Chlorophyll b. Chlorophyllide b + Phytyl diphosphate <=> Chlorophyll b + Diphosphate (R09067, EC 2.5.1.62). Catalysed by chlorophyll/bacteriochlorophyll a synthase: G4.
* Chlorophyll b <=> 7(1)-Hydroxychlorophyll a. 7(1)-Hydroxychlorophyll a + NAD+ <=> Chlorophyll b + NADH + H+ (R09069, EC 1.1.1.294). Catalysed by chlorophyll(ide) b reductase: NOL (137822944), NYC1 (137838078).
* 7(1)-Hydroxychlorophyll a <=> Chlorophyll a. 7(1)-Hydroxychlorophyll a + 2 Reduced ferredoxin + 2 H+ <=> Chlorophyll a + 2 Oxidized ferredoxin + H2O (R09071, EC 1.17.7.2). Catalysed by 7-hydroxymethyl chlorophyll a reductase: HCAR (137830430).
* Chlorophyll b <=> 7(1)-Hydroxychlorophyll a. 7(1)-Hydroxychlorophyll a + NADP+ <=> Chlorophyll b + NADPH + H+ (R09070, EC 1.1.1.294). Catalysed by chlorophyll(ide) b reductase: NOL, NYC1.
* Chlorophyllide b <=> Chlorophyll b. Chlorophyll b + H2O <=> Chlorophyllide b + Phytol (R09068, EC 3.1.1.14). Catalysed by chlorophyllase: CLH2, 137836539.
* 7(1)-Hydroxychlorophyllide a <=> Chlorophyllide b. 7(1)-Hydroxychlorophyllide a + NAD+ <=> Chlorophyllide b + NADH + H+ (R08914, EC 1.1.1.294). Catalysed by chlorophyll(ide) b reductase: NOL, NYC1.
* 7(1)-Hydroxychlorophyllide a <=> Chlorophyllide b. 7(1)-Hydroxychlorophyllide a + NADP+ <=> Chlorophyllide b + NADPH + H+ (R08915, EC 1.1.1.294). Catalysed by chlorophyll(ide) b reductase: NOL, NYC1.
* Chlorophyllide <=> Pheophorbide a. Chlorophyllide + 2 H+ <=> Pheophorbide a + Magnesium cation (R09033, EC 4.99.1.10). Catalysed by magnesium dechelatase: 137811375, 137821897.
* Pheophorbide a <=> Red chlorophyll catabolite. Pheophorbide a + 2 Reduced ferredoxin + 2 H+ + Oxygen <=> Red chlorophyll catabolite + 2 Oxidized ferredoxin (R08921, EC 1.14.15.17). Catalysed by pheophorbide a oxygenase: ACD1 (137825480).
* Bacteriochlorophyllide a <=> Geranylgeranyl bacteriochlorophyllide a. Geranylgeranyl diphosphate + Bacteriochlorophyllide a <=> Geranylgeranyl bacteriochlorophyllide a + Diphosphate (R11514, EC 2.5.1.133). Catalysed by chlorophyll/bacteriochlorophyll a synthase: G4.
* Divinyl chlorophyllide a <=> Divinylprotochlorophyllide. Divinyl chlorophyllide a + NADP+ <=> Divinylprotochlorophyllide + NADPH + H+ (R06286, EC 1.3.1.33). Catalysed by protochlorophyllide reductase: 137819485, 137835295.
* (-)-Epiafzelechin <=> Pelargonidin. (-)-Epiafzelechin + 2 NADP+ <=> Pelargonidin + 2 NADPH + H+ (R06541, EC 1.3.1.77). Catalysed by anthocyanidin reductase: 137809756, 137811942.
* (-)-Epicatechin <=> Cyanidin. (-)-Epicatechin + 2 NADP+ <=> Cyanidin + 2 NADPH + H+ (R06542, EC 1.3.1.77). Catalysed by anthocyanidin reductase: 137809756, 137811942.
* Cyanidin <=> Leucocyanidin. Cyanidin + Succinate + CO2 + 2 H2O <=> Leucocyanidin + 2-Oxoglutarate + Oxygen + H+ (R05036, EC 1.14.20.4). Catalysed by anthocyanidin synthase: LDOX.
* Leucocyanidin <=> Taxifolin. Leucocyanidin + NADP+ <=> Taxifolin + NADPH + H+ (R03636, EC 1.1.1.219). Catalysed by bifunctional dihydroflavonol 4-reductase/flavanone 4-reductase: 137816395, 137816396, 137830495.
* Leucocyanidin <=> Taxifolin. Leucocyanidin + 2-Oxoglutarate + Oxygen <=> Taxifolin + Succinate + CO2 + H2O (R05723, EC 1.14.20.4). Catalysed by anthocyanidin synthase: LDOX.
* Leucocyanidin <=> (+)-Catechin. Leucocyanidin + NADPH + H+ <=> (+)-Catechin + NADP+ + H2O (R06532, EC 1.17.1.3). Catalysed by leucoanthocyanidin reductase: 137829660.
* Cyanidin <=> Cyanidin 3-O-glucoside. Cyanidin + UDP-glucose <=> Cyanidin 3-O-glucoside + UDP (R06535, EC 2.4.1.115). Catalysed by anthocyanidin 3-O-glucosyltransferase: 137811901, 137811903.
* (-)-Epigallocatechin <=> Delphinidin. (-)-Epigallocatechin + 2 NADP+ <=> Delphinidin + 2 NADPH + H+ (R06543, EC 1.3.1.77). Catalysed by anthocyanidin reductase: 137809756, 137811942.
* Delphinidin <=> Leucodelphinidin. Delphinidin + Succinate + CO2 + 2 H2O <=> Leucodelphinidin + 2-Oxoglutarate + Oxygen + H+ (R05037, EC 1.14.20.4). Catalysed by anthocyanidin synthase: LDOX.
* Leucodelphinidin <=> Dihydromyricetin. Leucodelphinidin + NADP+ <=> Dihydromyricetin + NADPH + H+ (R05038, EC 1.1.1.219). Catalysed by bifunctional dihydroflavonol 4-reductase/flavanone 4-reductase: 137816395, 137816396, 137830495.
* Leucodelphinidin <=> (+)-Gallocatechin. Leucodelphinidin + NADPH + H+ <=> (+)-Gallocatechin + NADP+ + H2O (R06533, EC 1.17.1.3). Catalysed by leucoanthocyanidin reductase: 137829660.
* Delphinidin <=> Delphinidin 3-O-glucoside. Delphinidin + UDP-glucose <=> Delphinidin 3-O-glucoside + UDP (R06536, EC 2.4.1.115). Catalysed by anthocyanidin 3-O-glucosyltransferase: 137811901, 137811903.
* Lathosterol <=> 7-Dehydrocholesterol. Lathosterol + 2 Ferrocytochrome b5 + Oxygen + 2 H+ <=> 7-Dehydrocholesterol + 2 Ferricytochrome b5 + 2 H2O (R07215, EC 1.14.19.20). Catalysed by Delta7-sterol 5-desaturase: 137837224.
* 1,7-Dimethylxanthine <=> 1,7-Dimethyluric acid. 1,7-Dimethylxanthine + Oxygen + H2O <=> 1,7-Dimethyluric acid + Hydrogen peroxide (R07977, EC 1.17.3.2). Catalysed by xanthine dehydrogenase/oxidase: 137817070.
* Primary fluorescent chlorophyll catabolite <=> Red chlorophyll catabolite. Primary fluorescent chlorophyll catabolite + 2 Oxidized ferredoxin <=> Red chlorophyll catabolite + 2 Reduced ferredoxin + 2 H+ (R09032, EC 1.3.7.12). Catalysed by red chlorophyll catabolite reductase: 137824043, 137824044.
* Long-chain aldehyde <=> Alkane. Long-chain aldehyde <=> Alkane + CO (R09466, EC 4.1.99.5). Catalysed by aldehyde decarbonylase: CER3 (137807393), 137818528, 137819047.
* (2E,6E)-Farnesol <=> trans,trans-Farnesyl phosphate. (2E,6E)-Farnesol + CTP <=> trans,trans-Farnesyl phosphate + CDP (R09849, EC 2.7.1.216). Catalysed by farnesol kinase: FOLK (137831499).
* (+)-Secoisolariciresinol <=> (-)-Lariciresinol. (+)-Secoisolariciresinol + NADP+ <=> (-)-Lariciresinol + NADPH + H+ (R10228, EC 1.23.1.4). Catalysed by pinoresinol/lariciresinol reductase: 137808554, 137811181, 137811182.
* (-)-Lariciresinol <=> (-)-Pinoresinol. (-)-Lariciresinol + NADP+ <=> (-)-Pinoresinol + NADPH + H+ (R10227, EC 1.23.1.3). Catalysed by pinoresinol/lariciresinol reductase: 137808554, 137811181, 137811182.
* (2E,6E)-Farnesol <=> 2-trans,6-trans-Farnesal. (2E,6E)-Farnesol + NAD+ <=> 2-trans,6-trans-Farnesal + NADH + H+ (R10412, EC 1.1.1.354). Catalysed by NAD+-dependent farnesol dehydrogenase: FLDH (137821526).
* Very-long-chain (3R)-3-hydroxyacyl-CoA <=> Very-long-chain 3-oxoacyl-CoA. Very-long-chain (3R)-3-hydroxyacyl-CoA + NADP+ <=> Very-long-chain 3-oxoacyl-CoA + NADPH + H+ (R10826, EC 1.1.1.330). Catalysed by 17beta-estradiol 17-dehydrogenase / very-long-chain 3-oxoacyl-CoA reductase: 137812291, 137815205, 137815215.
* Very-long-chain (3R)-3-hydroxyacyl-CoA <=> Very-long-chain trans-2,3-dehydroacyl-CoA. Very-long-chain (3R)-3-hydroxyacyl-CoA <=> Very-long-chain trans-2,3-dehydroacyl-CoA + H2O (R10827, EC 4.2.1.134). Catalysed by very-long-chain (3R)-3-hydroxyacyl-CoA dehydratase: PAS2 (137808716), 137809342, 137811321, 137822221.
* Very-long-chain trans-2,3-dehydroacyl-CoA <=> Very-long-chain acyl-CoA. Very-long-chain acyl-CoA + NADP+ <=> Very-long-chain trans-2,3-dehydroacyl-CoA + NADPH + H+ (R10828, EC 1.3.1.93). Catalysed by very-long-chain enoyl-CoA reductase: CER10 (137824258).
* Bacteriochlorophyll a <=> Geranylgeranyl bacteriochlorophyllide a. Bacteriochlorophyll a + 3 NADP+ <=> Geranylgeranyl bacteriochlorophyllide a + 3 NADPH + 3 H+ (R11226, EC 1.3.1.111). Catalysed by geranylgeranyl diphosphate/geranylgeranyl-bacteriochlorophyllide a reductase: 137807767, 137823341.
* Dihydro-4-coumaroyl-CoA <=> Phloretin. Dihydro-4-coumaroyl-CoA + 3 Malonyl-CoA <=> Phloretin + 4 CoA + 3 CO2 (R12117, EC 2.3.1.74). Catalysed by chalcone synthase: 137810309, 137810310, 137810311, 137810312, 137810313, 137810314, 137810317, 137810318, 137811643, 137813481, 137813483, 137813593, 137822606.
* Phloretin <=> Phlorizin. UDP-glucose + Phloretin <=> UDP + Phlorizin (R12088, EC 2.4.1.357). Catalysed by phlorizin synthase: 137834612, 137834613, 137834614.
* 9-Hydroxy-12-oxo-10(E),15(Z)-octadecadienoic acid <=> 9-Hydroxy-12-oxo-15(Z)-octadecenoic acid. 9-Hydroxy-12-oxo-10(E),15(Z)-octadecadienoic acid + NADPH + H+ <=> 9-Hydroxy-12-oxo-15(Z)-octadecenoic acid + NADP+ (R12141, EC 1.3.1.-). Catalysed by chloroplastic oxoene reductase: 137825775, 137832439, 137832449.
* Links (11R)-Carlactonoic acid and (11R)-Methyl carlactonoate. (11R)-Carlactonoic acid + S-Adenosyl-L-methionine <=> (11R)-Methyl carlactonoate + S-Adenosyl-L-homocysteine (R13561, EC 2.1.1.-). Catalysed by carlactonoate methyltransferase: 137806351.
* Links (11R)-Methyl carlactonoate and (11R)-Hydroxymethyl carlactonoate. (11R)-Methyl carlactonoate + 2-Oxoglutarate + Oxygen <=> (11R)-Hydroxymethyl carlactonoate + Succinate + CO2 (R13562, EC 1.14.11.-). Catalysed by methylcarlactonoate oxidoreductase: LBO1 (137822588).
* UDP-glucose <=> D-Glucose 1-phosphate. UDP-glucose + H2O <=> UMP + D-Glucose 1-phosphate (R00287, EC 3.6.1.9). Catalysed by ectonucleotide pyrophosphatase/phosphodiesterase family member 1/3: 137812784, 137838191.
* UDP-glucose <=> D-Glucose 1-phosphate. UTP + D-Glucose 1-phosphate <=> Diphosphate + UDP-glucose (R00289, EC 2.7.7.64, 2.7.7.9). Catalysed by UTP--glucose-1-phosphate uridylyltransferase: 137820129, 137825762; UDP-sugar pyrophosphorylase: USP (137820402).
* UDP-glucose <=> Amylose. UDP-glucose + Amylose <=> UDP + Amylose (R00292, EC 2.4.1.242). Catalysed by granule-bound starch synthase: 137817213, 137819351.
* D-Fructose <=> D-Fructose 6-phosphate. ATP + D-Fructose <=> ADP + D-Fructose 6-phosphate (R00760, EC 2.7.1.1, 2.7.1.4). Catalysed by hexokinase: HKL3, 137810259, 137812829, HXK3, 137818187, 137822461, 137838180; fructokinase: 137806725, 137823799, 137824298, 137828144, 137829555, 137835797, 137837699.
* UDP-glucose <=> Sucrose 6'-phosphate. UDP-glucose + D-Fructose 6-phosphate <=> UDP + Sucrose 6'-phosphate (R00766, EC 2.4.1.14). Catalysed by sucrose-phosphate synthase: SPS1F (137807581), SPS3F (137831121), ATSPS4F (137834585).
* Sucrose 6'-phosphate <=> Sucrose. Sucrose 6'-phosphate + H2O <=> Sucrose + Orthophosphate (R00805, EC 3.1.3.24). Catalysed by sucrose-6-phosphatase: 137830389, 137830719.
* Sucrose <=> D-Fructose. Sucrose + H2O <=> D-Fructose + D-Glucose (R00801, EC 3.2.1.20, 3.2.1.26). Catalysed by alpha-glucosidase: 137831999; beta-fructofuranosidase: 137808044, 137810527, 137814586, 137819013, 137819015, 137830332, 137831549, 137834638, 137835845; beta-fructofuranosidase: A/N-INVC (137807046), 137812431, 137814900, 137822022, 137827702, 137830093.
* Sucrose <=> UDP-glucose. UDP-glucose + D-Fructose <=> UDP + Sucrose (R00806, EC 2.4.1.13). Catalysed by sucrose synthase: 137807138, SUS3 (137814761), 137821426, 137823089, 137825663, 137831650, 137837865.
* UDP-glucose <=> alpha,alpha'-Trehalose 6-phosphate. UDP-glucose + alpha-D-Glucose 6-phosphate <=> UDP + alpha,alpha'-Trehalose 6-phosphate (R02737, EC 2.4.1.15). Catalysed by trehalose 6-phosphate synthase/phosphatase: 137805936, ATTPS6 (137806145), 137806478, 137807380, 137810636, TPS7 (137811186), 137812189, 137820312, 137820488, 137827615, TPS1 (137835212).
* alpha,alpha'-Trehalose 6-phosphate <=> alpha,alpha-Trehalose. alpha,alpha'-Trehalose 6-phosphate + H2O <=> alpha,alpha-Trehalose + Orthophosphate (R02778, EC 3.1.3.12). Catalysed by trehalose 6-phosphate phosphatase: 137808048, 137811266, 137812309, 137815153, 137819645, 137820831, 137821970, 137826217, 137834639; trehalose 6-phosphate synthase/phosphatase: 137805936, ATTPS6, 137806478, 137807380, 137810636, TPS7, 137812189, 137820312, 137820488, 137827615, TPS1.
* Links UDP-glucose and UDP-6-sulfoquinovose. UDP-glucose + Sulfite <=> UDP-6-sulfoquinovose + H2O (R05775, EC 3.13.1.1). Catalysed by UDP-sulfoquinovose synthase: SQD1 (137813995).
* (S)-3-Methyl-2-oxopentanoic acid + Enzyme N6-(lipoyl)lysine <=> [Dihydrolipoyllysine-residue (2-methylpropanoyl)transferase] S-(2-methylbutanoyl)dihydrolipoyllysine + CO2 (R04225, EC 1.2.4.4). Catalysed by 2-oxoisovalerate dehydrogenase E1 component subunit alpha: 137820834, 137821680; 2-oxoisovalerate dehydrogenase E1 component subunit beta: 137818474.
* Prephytoene diphosphate <=> all-trans-Phytoene + Diphosphate (R07270, EC 2.5.1.32). Catalysed by 15-cis-phytoene synthase: 137815316, PSY, 137827173, 137831069.
* Episterol + 2 Ferrocytochrome b5 + Oxygen + 2 H+ <=> 5,7,24(28)-Ergostatrienol + 2 Ferricytochrome b5 + 2 H2O (R07505). Catalysed by Delta7-sterol 5-desaturase: 137837224.
* Enzyme N6-(dihydrolipoyl)lysine + NAD+ <=> Enzyme N6-(lipoyl)lysine + NADH + H+ (R07618, EC 1.8.1.4). Catalysed by dihydrolipoyl dehydrogenase: 137807000, 137807054, 137820218.

[Other genes on the map]
* PPDK (137806925): pyruvate, phosphate dikinase 2 isoform X1 [K01006; EC 2.7.9.1]
* 137819432: pyruvate decarboxylase 2-like [K01568; EC 4.1.1.1]
* 137823912: pyruvate decarboxylase 2 [K01568; EC 4.1.1.1]
* 137832513: pyruvate decarboxylase 1 [K01568; EC 4.1.1.1]
* NLP1 (137835622): N-carbamoylputrescine amidase [K12251; EC 3.5.1.53]
* 137807495: cytochrome P450 734A1-like [K15639; EC 1.14.-.-]
* 137822561: cytochrome P450 734A1-like [K15639; EC 1.14.-.-]
* 137816648: cytochrome P450 711A1 [K20771; EC 1.14.-.-]
* 137821542: cytochrome P450 711A1-like [K20771; EC 1.14.-.-]
* 137805904: gamma-glutamyl peptidase 3-like [K22314; EC 3.4.19.16]
* 137811898: gamma-glutamyl peptidase 5-like [K22314; EC 3.4.19.16]
* 137832743: gamma-glutamyl peptidase 3-like [K22314; EC 3.4.19.16]

[Modules complete in this genome]
* Lysine biosynthesis, DAP aminotransferase pathway, aspartate => lysine (M00527)
* Tocopherol/tocotorienol biosynthesis, homogentisate + phytyl/geranylgeranyl-PP => tocopherol/tocotorienol (M00112)
* Jasmonic acid biosynthesis (M00113)
* Valine/isoleucine biosynthesis, pyruvate => valine / 2-oxobutanoate => isoleucine (M00019)
* Cysteine biosynthesis, serine => cysteine (M00021)
* Shikimate pathway, phosphoenolpyruvate + erythrose-4P => chorismate (M00022)
* Tryptophan biosynthesis, chorismate => tryptophan (M00023)
* Riboflavin biosynthesis, plants and bacteria, GTP => riboflavin/FMN/FAD (M00125)
* Ethylene biosynthesis, methionine => ethylene (M00368)
* C10-C20 isoprenoid biosynthesis, bacteria (M00364)
* C10-C20 isoprenoid biosynthesis, plants (M00366)
* Histidine biosynthesis, PRPP => histidine (M00026)
* Tyrosine biosynthesis, chorismate => arogenate => tyrosine (M00040)
* Flavanone biosynthesis, phenylalanine => naringenin (M00137)
* Flavonoid biosynthesis, naringenin => pelargonidin (M00138)
* Monolignol biosynthesis, phenylalanine/tyrosine => monolignol (M00039)
* Castasterone biosynthesis, plants, campesterol => castasterone (M00371)
* Glyoxylate cycle (M00012)
* Abscisic acid biosynthesis, plants, 9'-cis-neoxanthin/9-cis-violaxanthin => abscisic acid (M00372)
* Ascorbate biosynthesis, plants, fructose-6P => ascorbate (M00114)
* Threonine biosynthesis, aspartate => homoserine => threonine (M00018)
* Heme biosynthesis, plants and bacteria, glutamate => heme (M00121)
* C5 isoprenoid biosynthesis, mevalonate pathway (M00095)
* C5 isoprenoid biosynthesis, non-mevalonate pathway (M00096)
* Lycopene biosynthesis, geranylgeranyl-PP => lycopene (M00097)
* Photorespiration (M00532)
* Leucine biosynthesis, 2-oxoisovalerate => 2-oxoisocaproate (M00432)
* Phenylalanine biosynthesis, chorismate => arogenate => phenylalanine (M00910)
* Gibberellin A12 biosynthesis, plants, GAPP => GA12 (M00927)
* Flavanone biosynthesis, p-coumaroyl-CoA => liquiritigenin (M00940)
* Phytosterol biosynthesis, squalene 2,3-epoxide => campesterol/sitosterol (M00917)
* Phylloquinone biosynthesis, chorismate (+ phytyl-PP) => phylloquinol (M00932)
* Plastoquinone biosynthesis, homogentisate + solanesyl-PP => plastoquinol (M00933)
* Isoflavone biosynthesis, liquiritigenin/naringenin => daidzein/genistein (M00941)
* Pterocarpan biosynthesis, daidzein => medicarpin (M00942)
* Gibberellin A4/A1 biosynthesis, plants, GA12/GA53 => GA4/GA1 (M00928)
* Lutein biosynthesis, plants, lycopene => lutein (M01040)
* Xanthophyll cycle (M01046)
* Zeaxanthin biosynthesis, lycopene => beta-carotene => zeaxanthin (M01045)

[Related pathways]
* Glycolysis / Gluconeogenesis; Citrate cycle (TCA cycle); Pentose phosphate pathway; Ascorbate and aldarate metabolism; Cutin, suberine and wax biosynthesis; Steroid biosynthesis; Ubiquinone and other terpenoid-quinone biosynthesis; Arginine biosynthesis; Purine metabolism; Caffeine metabolism; Alanine, aspartate and glutamate metabolism; Glycine, serine and threonine metabolism; Monobactam biosynthesis; Cysteine and methionine metabolism; Valine, leucine and isoleucine degradation; Valine, leucine and isoleucine biosynthesis; Lysine biosynthesis; Histidine metabolism; Tryptophan metabolism; Phenylalanine, tyrosine and tryptophan biosynthesis; Phosphonate and phosphinate metabolism; Cyanoamino acid metabolism; Starch and sucrose metabolism; Glycerolipid metabolism; Glycerophospholipid metabolism; alpha-Linolenic acid metabolism; Glyoxylate and dicarboxylate metabolism; Butanoate metabolism; Riboflavin metabolism; Pantothenate and CoA biosynthesis; Porphyrin metabolism; Terpenoid backbone biosynthesis; Indole alkaloid biosynthesis; Monoterpenoid biosynthesis; Diterpenoid biosynthesis; Brassinosteroid biosynthesis; Carotenoid biosynthesis; Zeatin biosynthesis; Sesquiterpenoid and triterpenoid biosynthesis; Phenylpropanoid biosynthesis; Flavonoid biosynthesis; Anthocyanin biosynthesis; Isoflavonoid biosynthesis; Flavone and flavonol biosynthesis; Stilbenoid, diarylheptanoid and gingerol biosynthesis; Isoquinoline alkaloid biosynthesis; Tropane, piperidine and pyridine alkaloid biosynthesis; Betalain biosynthesis; Glucosinolate biosynthesis; Biosynthesis of various plant secondary metabolites
